A KEGG organism pathway
Organism: Achromobacter veterisilvae (Prokaryotes > Bacteria > Betaproteobacteria > Achromobacter)
The steps and any description are KEGG's general ones. This genome's genes are matched to them by orthology.
Only part of this genome's gene assignments is listed here.

Reaction sequence 1
(1) Pyruvate => (S)-2-Acetolactate. (S)-2-Acetolactate + CO2 <=> 2 Pyruvate (R00226, EC 2.2.1.6). Catalysed by acetolactate synthase I/II/III large subunit: WHX56_09100; acetolactate synthase I/III small subunit: ilvN (WHX56_10635).
(2) (S)-2-Acetolactate <=> 3-Hydroxy-3-methyl-2-oxobutanoic acid (R05071, EC 1.1.1.86). Catalysed by ketol-acid reductoisomerase: ilvC (WHX56_10640).
(3) 3-Hydroxy-3-methyl-2-oxobutanoic acid => (R)-2,3-Dihydroxy-3-methylbutanoate. (R)-2,3-Dihydroxy-3-methylbutanoate + NADP+ <=> 3-Hydroxy-3-methyl-2-oxobutanoic acid + NADPH + H+ (R04440, EC 1.1.1.86). Catalysed by ketol-acid reductoisomerase: ilvC.
- Alternative to steps 2-3: (S)-2-Acetolactate => (R)-2,3-Dihydroxy-3-methylbutanoate. (R)-2,3-Dihydroxy-3-methylbutanoate + NADP+ <=> (S)-2-Acetolactate + NADPH + H+ (R04439, EC 1.1.1.86). Catalysed by ketol-acid reductoisomerase: ilvC.
(4) (R)-2,3-Dihydroxy-3-methylbutanoate => 3-Methyl-2-oxobutanoic acid. (R)-2,3-Dihydroxy-3-methylbutanoate <=> 3-Methyl-2-oxobutanoic acid + H2O (R04441, EC 4.2.1.9). Catalysed by dihydroxy-acid dehydratase: ilvD (WHX56_01810), ilvD (WHX56_04855), ilvD (WHX56_08885).
(5) 3-Methyl-2-oxobutanoic acid <=> L-Valine. L-Valine + 2-Oxoglutarate <=> 3-Methyl-2-oxobutanoic acid + L-Glutamate (R01214, EC 2.6.1.42). Catalysed by branched-chain amino acid aminotransferase: WHX56_10080.
(6) New starting compound: 2-Oxobutanoate => (S)-2-Aceto-2-hydroxybutanoate. Pyruvate + 2-Oxobutanoate <=> (S)-2-Aceto-2-hydroxybutanoate + CO2 (R08648, EC 2.2.1.6). Catalysed by acetolactate synthase I/II/III large subunit: WHX56_09100; acetolactate synthase I/III small subunit: ilvN.
(7) (S)-2-Aceto-2-hydroxybutanoate <=> (R)-3-Hydroxy-3-methyl-2-oxopentanoate (R05069, EC 1.1.1.86). Catalysed by ketol-acid reductoisomerase: ilvC.
(8) (R)-3-Hydroxy-3-methyl-2-oxopentanoate => (R)-2,3-Dihydroxy-3-methylpentanoate. (R)-2,3-Dihydroxy-3-methylpentanoate + NADP+ <=> (R)-3-Hydroxy-3-methyl-2-oxopentanoate + NADPH + H+ (R05068, EC 1.1.1.86). Catalysed by ketol-acid reductoisomerase: ilvC.
(9) (R)-2,3-Dihydroxy-3-methylpentanoate => (S)-3-Methyl-2-oxopentanoic acid. (R)-2,3-Dihydroxy-3-methylpentanoate <=> (S)-3-Methyl-2-oxopentanoic acid + H2O (R05070, EC 4.2.1.9). Catalysed by dihydroxy-acid dehydratase: ilvD.
(10) (S)-3-Methyl-2-oxopentanoic acid <=> L-Isoleucine. L-Isoleucine + 2-Oxoglutarate <=> (S)-3-Methyl-2-oxopentanoic acid + L-Glutamate (R02199, EC 2.6.1.42). Catalysed by branched-chain amino acid aminotransferase: WHX56_10080.

Reaction sequence 2 (genes listed for only part of it)
(1) L-Glutamate => N-Acetyl-L-glutamate. Acetyl-CoA + L-Glutamate <=> CoA + N-Acetyl-L-glutamate (R00259, EC 2.3.1.1). Catalysed by amino-acid N-acetyltransferase: argA (WHX56_14585).
(2) N-Acetyl-L-glutamate => N-Acetyl-L-glutamate 5-phosphate. ATP + N-Acetyl-L-glutamate <=> ADP + N-Acetyl-L-glutamate 5-phosphate (R02649, EC 2.7.2.8). Catalysed by acetylglutamate kinase: argB (WHX56_03060).
(3) N-Acetyl-L-glutamate 5-phosphate => N-Acetyl-L-glutamate 5-semialdehyde. N-Acetyl-L-glutamate 5-semialdehyde + Orthophosphate + NADP+ <=> N-Acetyl-L-glutamate 5-phosphate + NADPH + H+ (R03443, EC 1.2.1.38). Catalysed by N-acetyl-gamma-glutamyl-phosphate reductase: argC (WHX56_08190), argC (WHX56_19025).
(4) N-Acetyl-L-glutamate 5-semialdehyde => N-Acetylornithine. Reaction R02283.
(5) N-Acetylornithine => L-Ornithine. N-Acetylornithine + H2O <=> Acetate + L-Ornithine (R00669, EC 3.5.1.16). Catalysed by acetylornithine deacetylase: argE (WHX56_11935), argE (WHX56_21870).

Reaction sequence 3 (genes listed for only part of it)
(1) Oxaloacetate + Acetyl-CoA => Citrate. Citrate + CoA <=> Acetyl-CoA + H2O + Oxaloacetate (R00351, EC 2.3.3.1, 2.3.3.5). Catalysed by citrate synthase: WHX56_20190; 2-methylcitrate synthase: prpC (WHX56_12390).
(2) Citrate => Isocitrate. Citrate <=> cis-Aconitate + H2O (R01325, EC 4.2.1.3). Catalysed by aconitate hydratase 2 / 2-methylisocitrate dehydratase: acnB (WHX56_24940); aconitate hydratase A / 2-methylisocitrate dehydratase: acnA (WHX56_25015), acnA (WHX56_27140), acnA (WHX56_28990). Then: Isocitrate <=> cis-Aconitate + H2O (R01900, EC 4.2.1.3). Catalysed by aconitate hydratase 2 / 2-methylisocitrate dehydratase: acnB; aconitate hydratase A / 2-methylisocitrate dehydratase: acnA. Alternatively: Citrate <=> Isocitrate (R01324, EC 4.2.1.3). Catalysed by aconitate hydratase 2 / 2-methylisocitrate dehydratase: acnB; aconitate hydratase A / 2-methylisocitrate dehydratase: acnA.
(3) Isocitrate => 2-Oxoglutarate. Reaction R01899 then R00268 or R00267 or R00709.

Reaction sequence 4 (genes listed for only part of it)
(1) 3-Methyl-2-oxobutanoic acid + Acetyl-CoA => alpha-Isopropylmalate. alpha-Isopropylmalate + CoA <=> Acetyl-CoA + 3-Methyl-2-oxobutanoic acid + H2O (R01213, EC 2.3.3.13). Catalysed by 2-isopropylmalate synthase: leuA (WHX56_05470).
(2) alpha-Isopropylmalate => (2R,3S)-3-Isopropylmalate. alpha-Isopropylmalate <=> 2-Isopropylmaleate + H2O (R03968, EC 4.2.1.33). Catalysed by 3-isopropylmalate/(R)-2-methylmalate dehydratase small subunit: WHX56_17560. Then: (2R,3S)-3-Isopropylmalate <=> 2-Isopropylmaleate + H2O (R04001, EC 4.2.1.33). Catalysed by 3-isopropylmalate/(R)-2-methylmalate dehydratase small subunit: WHX56_17560.
(3) (2R,3S)-3-Isopropylmalate => 4-Methyl-2-oxopentanoate. Reaction R04426 then R01652.

Further reactions
- (R)-2-Methylmalate => 2-Methylmaleate. (R)-2-Methylmalate <=> 2-Methylmaleate + H2O (R03896, EC 4.2.1.35). Catalysed by 3-isopropylmalate/(R)-2-methylmalate dehydratase small subunit: WHX56_17560.
- 2-Methylmaleate => D-erythro-3-Methylmalate. 2-Methylmaleate + H2O <=> D-erythro-3-Methylmalate (R03898, EC 4.2.1.35). Catalysed by 3-isopropylmalate/(R)-2-methylmalate dehydratase small subunit: WHX56_17560.
- 4-Phospho-L-aspartate => L-Aspartate 4-semialdehyde. L-Aspartate 4-semialdehyde + Orthophosphate + NADP+ <=> 4-Phospho-L-aspartate + NADPH + H+ (R02291, EC 1.2.1.11). Catalysed by aspartate-semialdehyde dehydrogenase: asd (WHX56_15510).
- L-Aspartate 4-semialdehyde => L-2,4-Diaminobutanoate. L-Glutamate + L-Aspartate 4-semialdehyde <=> 2-Oxoglutarate + L-2,4-Diaminobutanoate (R06977, EC 2.6.1.76). Catalysed by diaminobutyrate-2-oxoglutarate transaminase: ectB (WHX56_14940).
- 2-Oxoglutarate => Succinyl-CoA. 2-Oxoglutarate + CoA + NAD+ <=> Succinyl-CoA + CO2 + NADH + H+ (R08549, EC 1.2.1.105). Catalysed by 2-oxoglutarate dehydrogenase E1 component: WHX56_12490; dihydrolipoyl dehydrogenase: lpdA (WHX56_17345); 2-oxoglutarate dehydrogenase E2 component (dihydrolipoamide succinyltransferase): odhB (WHX56_12495).
- 2-Oxoadipate => Glutaryl-CoA. 2-Oxoadipate + CoA + NAD+ <=> Glutaryl-CoA + CO2 + NADH + H+ (R01933, EC 1.2.1.-). Catalysed by dihydrolipoyl dehydrogenase: lpdA; 2-oxoglutarate dehydrogenase E2 component (dihydrolipoamide succinyltransferase): odhB.
- Pyruvate => Acetyl-CoA. Pyruvate + CoA + NAD+ <=> Acetyl-CoA + CO2 + NADH + H+ (R00209, EC 1.2.1.104). Catalysed by pyruvate dehydrogenase E1 component: mdeB (WHX56_12460), aceE (WHX56_16205), aceE (WHX56_17660); dihydrolipoyl dehydrogenase: lpdA; pyruvate dehydrogenase E2 component (dihydrolipoyllysine-residue acetyltransferase): aceF (WHX56_17665).
- 3-Methyl-2-oxobutanoic acid => 2-Methylpropanoyl-CoA. 3-Methyl-2-oxobutanoic acid + CoA + NAD+ <=> 2-Methylpropanoyl-CoA + CO2 + NADH + H+ (R01210, EC 1.2.1.25). Catalysed by 2-oxoisovalerate dehydrogenase E1 component subunit alpha: WHX56_17330; dihydrolipoyl dehydrogenase: lpdA; 2-oxoisovalerate dehydrogenase E2 component (dihydrolipoyl transacylase): WHX56_17340; 2-oxoisovalerate dehydrogenase E1 component: WHX56_11340.
- 2-Oxobutanoate <=> (S)-2-Aminobutanoate. (S)-2-Aminobutanoate + 2-Oxoglutarate <=> 2-Oxobutanoate + L-Glutamate (R10991, EC 2.6.1.42). Catalysed by branched-chain amino acid aminotransferase: WHX56_10080.
- (S)-3-Methyl-2-oxopentanoic acid => (S)-2-Methylbutanoyl-CoA. (S)-3-Methyl-2-oxopentanoic acid + CoA + NAD+ <=> (S)-2-Methylbutanoyl-CoA + CO2 + NADH + H+ (R03171, EC 1.2.1.25). Catalysed by 2-oxoisovalerate dehydrogenase E1 component subunit alpha: WHX56_17330; dihydrolipoyl dehydrogenase: lpdA; 2-oxoisovalerate dehydrogenase E2 component (dihydrolipoyl transacylase): WHX56_17340; 2-oxoisovalerate dehydrogenase E1 component: WHX56_11340.
- alpha-Isopropylmalate => (2R,3S)-3-Isopropylmalate. (2R,3S)-3-Isopropylmalate <=> alpha-Isopropylmalate (R10170, EC 4.2.1.33). Catalysed by 3-isopropylmalate/(R)-2-methylmalate dehydratase small subunit: WHX56_17560.
- 4-Methyl-2-oxopentanoate <=> L-Leucine. L-Leucine + 2-Oxoglutarate <=> 4-Methyl-2-oxopentanoate + L-Glutamate (R01090, EC 2.6.1.42). Catalysed by branched-chain amino acid aminotransferase: WHX56_10080.
- 4-Methyl-2-oxopentanoate => 3-Methylbutanoyl-CoA. 4-Methyl-2-oxopentanoate + CoA + NAD+ <=> 3-Methylbutanoyl-CoA + CO2 + NADH + H+ (R01651, EC 1.2.1.25). Catalysed by 2-oxoisovalerate dehydrogenase E1 component subunit alpha: WHX56_17330; dihydrolipoyl dehydrogenase: lpdA; 2-oxoisovalerate dehydrogenase E2 component (dihydrolipoyl transacylase): WHX56_17340; 2-oxoisovalerate dehydrogenase E1 component: WHX56_11340.
- L-Alanine <=> Pyruvate. L-Alanine + Glyoxylate <=> Pyruvate + Glycine (R00369, EC 2.6.1.44). Catalysed by alanine-glyoxylate transaminase / serine-glyoxylate transaminase / serine-pyruvate transaminase: WHX56_21455.
- Links 2-Oxo-5-methylthiopentanoic acid and Homomethionine. 2-Oxo-5-methylthiopentanoic acid + L-Amino acid <=> Homomethionine + 2-Oxo acid (R08622, EC 2.6.1.-). Catalysed by branched-chain amino acid aminotransferase: WHX56_10080.
- Links 2-Oxo-6-methylthiohexanoic acid and Dihomomethionine. 2-Oxo-6-methylthiohexanoic acid + L-Amino acid <=> Dihomomethionine + 2-Oxo acid (R08626, EC 2.6.1.-). Catalysed by branched-chain amino acid aminotransferase: WHX56_10080.

Name of this pathway: 2-Oxocarboxylic acid metabolism - Achromobacter veterisilvae
KEGG pathway avh01210
Class: Pathway map

Modules complete in this genome
- Valine/isoleucine biosynthesis, pyruvate => valine / 2-oxobutanoate => isoleucine (M00019)
- Ornithine biosynthesis, glutamate => ornithine (M00028)
- Ectoine biosynthesis, aspartate => ectoine (M00033)
- Citrate cycle, first carbon oxidation, oxaloacetate => 2-oxoglutarate (M00010)
- Citrate cycle, second carbon oxidation, 2-oxoglutarate => oxaloacetate (M00011)
- Leucine biosynthesis, 2-oxoisovalerate => 2-oxoisocaproate (M00432)
- Pyruvate oxidation, pyruvate => acetyl-CoA (M00307)
